Reactions with no subsystem in an organism or community that the file does not name (part 39 of 47)
Subsystem of Mergem of draft translated to metanetx (mergem v1.1.0) (natJimenez/eukaryo_methods), a genome-scale metabolic model of an organism or community that the file does not name. It holds 3532 reactions and 4302 genes.

- H2O + N-acetyl-4-O-acetylneuraminate -> acetate + N-acetylneuraminate + H+ in the cytosol. RXN-13181, encoded by gp_EGV__NINE____SEVEN____NINE____FIVE____TWO______FOUR____SIX______ONE__.
- N-acetyl-9-O-acetylneuraminate + H2O -> N-acetylneuraminate + H+ + acetate in the cytosol. N-acetyl-9-O-acetylneuraminate esterase, encoded by gp_EGV__NINE____SEVEN____NINE____FIVE____TWO______FOUR____SIX______ONE__.
- 4,4-dimethyl-5α-cholest-7-en-3β-ol + 3 oxygen + 6 a ferrocytochrome b5 + 5 H+ -> 3β-hydroxy-4β-methyl-5α-cholest-7-ene-4α-carboxylate + 6 a ferricytochrome b5 + 4 H2O in the cytosol. RXN-13188, encoded by gp_EGV__NINE____TWO____SIX____THREE____SEVEN______FOUR____SIX______ONE__ or gp_EGW__ZERO____SIX____ZERO____FIVE____SEVEN______FOUR____SIX______ONE__.
- 7-dehydrocholesterol + a reduced [NADPH-hemoprotein reductase] + oxygen -> 7-ketocholesterol + an oxidized [NADPH-hemoprotein reductase] + H2O in the cytosol. 7-ketocholesterol synthase, encoded by gp_EGV__NINE____FIVE____EIGHT____ONE____TWO______FOUR____SIX______ONE__ or gp_EGW__ONE____TWO____FIVE____FOUR____EIGHT______FOUR____SIX______ONE__.
- 3 S-adenosyl-L-methionine + an N-terminal-(A/S)PK-[protein] -> 3 S-adenosyl-L-homocysteine + an N terminal N,N,N-trimethyl-(A/S)PK-[protein] + 3 H+ in the cytosol. protein N-terminal methyltransferase, encoded by gp_EGW__ONE____ZERO____THREE____THREE____ONE______FOUR____SIX______ONE__ or gp_EGV__NINE____ONE____SEVEN____FIVE____THREE______FOUR____SIX______ONE__.
- 2 S-adenosyl-L-methionine + an N-terminal-PPK-[protein] -> 2 S-adenosyl-L-homocysteine + an N terminal N,N-dimethyl-PPK-[protein] + 2 H+ in the cytosol. N-terminal protein N-methyltransferase, encoded by gp_EGW__ONE____ZERO____THREE____THREE____ONE______FOUR____SIX______ONE__ or gp_EGV__NINE____ONE____SEVEN____FIVE____THREE______FOUR____SIX______ONE__.
- phosphatidylglycerophosphate (1-octadecenoyl(9Z), 2-palmitoyl) + H2O -> 1-oleoyl-2-palmitoyl-phosphatidylglycerol + phosphate in the cytosol. phosphatidylglycerophosphatase, encoded by gp_EGW__ZERO____THREE____NINE____FIVE____ONE______FOUR____SIX______ONE__.
- S-adenosyl-L-methionine + an 18S rRNA pseudouridine1191 -> S-adenosyl-L-homocysteine + an 18S rRNA N1-methylpseudouridine1191 + H+ in the cytosol. 18S rRNA pseudouridine methyltransferase, encoded by gp_EGV__NINE____EIGHT____FIVE____FIVE____FOUR______FOUR____SIX______ONE__ or gp_EGV__NINE____FIVE____FOUR____EIGHT____SIX______FOUR____SIX______ONE__ or gp_EGW__ZERO____EIGHT____FOUR____ZERO____SIX______FOUR____SIX______ONE__ or gp_EGW__ZERO____NINE____ONE____ZERO____FOUR______FOUR____SIX______ONE__ or gp_EGV__NINE____FIVE____FOUR____EIGHT____THREE______FOUR____SIX______ONE__ or gp_EGW__ZERO____SEVEN____NINE____FIVE____SIX______FOUR____SIX______ONE__.
- a 1-phosphatidyl-1D-myo-inositol 4-phosphate + H2O -> a 1,2-diacyl-sn-glycerol + D-myo-inositol (1,4)-bisphosphate + H+ in the cytosol. phosphatidylinositol phospholipase C, encoded by gp_EGV__NINE____FOUR____ONE____FOUR____ZERO______FOUR____SIX______ONE__ or gp_EGW__ZERO____FIVE____FOUR____SIX____ZERO______FOUR____SIX______ONE__ or gp_EGW__ZERO____EIGHT____THREE____SEVEN____SIX______FOUR____SIX______ONE__ or gp_EGW__ONE____FOUR____EIGHT____FIVE____ONE______FOUR____SIX______ONE__ or gp_EGV__NINE____THREE____FIVE____SIX____THREE______FOUR____SIX______ONE__ or gp_EGV__NINE____FOUR____FOUR____EIGHT____THREE______FOUR____SIX______ONE__ or gp_EGV__NINE____THREE____ZERO____NINE____SEVEN______FOUR____SIX______ONE__ or gp_EGV__NINE____THREE____ONE____SEVEN____TWO______FOUR____SIX______ONE__ or gp_EGW__ZERO____TWO____EIGHT____FIVE____TWO______FOUR____SIX______ONE__ or gp_EGW__ZERO____FOUR____TWO____THREE____NINE______FOUR____SIX______ONE__ or gp_EGW__ONE____ONE____EIGHT____EIGHT____SEVEN______FOUR____SIX______ONE__ or gp_EGV__NINE____EIGHT____SIX____EIGHT____TWO______FOUR____SIX______ONE__ or gp_EGW__ZERO____EIGHT____TWO____ZERO____THREE______FOUR____SIX______ONE__ or gp_EGW__ZERO____THREE____FIVE____NINE____ZERO______FOUR____SIX______ONE__ or gp_EGW__ZERO____EIGHT____THREE____SEVEN____TWO______FOUR____SIX______ONE__ or gp_EGV__NINE____TWO____SIX____SEVEN____FOUR______FOUR____SIX______ONE__ or gp_EGV__NINE____THREE____ZERO____EIGHT____TWO______FOUR____SIX______ONE__ or gp_EGV__NINE____TWO____TWO____ONE____TWO______FOUR____SIX______ONE__ or gp_EGV__NINE____FIVE____FIVE____EIGHT____TWO______FOUR____SIX______ONE__ or gp_EGW__ZERO____EIGHT____THREE____SEVEN____ONE______FOUR____SIX______ONE__ or gp_EGW__ONE____TWO____THREE____ONE____FIVE______FOUR____SIX______ONE__ or gp_EGW__ZERO____FOUR____FOUR____SEVEN____SIX______FOUR____SIX______ONE__ or gp_EGV__NINE____FOUR____NINE____ZERO____FIVE______FOUR____SIX______ONE__ or gp_EGW__ONE____FOUR____NINE____ZERO____TWO______FOUR____SIX______ONE__ or gp_EGV__NINE____THREE____ZERO____EIGHT____ZERO______FOUR____SIX______ONE__.
- a ceramide + a phosphatidylcholine <-> a sphingomyelin + a 1,2-diacyl-sn-glycerol in the cytosol. sphingomyelin synthase, encoded by gp_EGV__NINE____SEVEN____EIGHT____TWO____ONE______FOUR____SIX______ONE__ or gp_EGW__ZERO____ONE____ONE____NINE____THREE______FOUR____SIX______ONE__ or gp_EGW__ZERO____SEVEN____THREE____FIVE____THREE______FOUR____SIX______ONE__.
- H2O + a sphingomyelin -> a ceramide 1-phosphate + choline + H+ in the cytosol. sphingomyelin phosphodiesterase D, encoded by gp_EGW__ZERO____NINE____SIX____ZERO____ZERO______FOUR____SIX______ONE__.
- an electron-transfer quinone + choline -> an electron-transfer quinol + betaine aldehyde in the cytosol. choline dehydrogenase, encoded by gp_EGW__ZERO____ZERO____SEVEN____ZERO____THREE______FOUR____SIX______ONE__.
- a sphingomyelin + H2O -> a ceramide + phosphocholine + H+ in the cytosol. sphingomyelin phosphodiesterase, encoded by gp_EGV__NINE____ONE____FIVE____SEVEN____TWO______FOUR____SIX______ONE__ or gp_EGW__ONE____ZERO____ZERO____EIGHT____EIGHT______FOUR____SIX______ONE__ or gp_EGV__NINE____EIGHT____EIGHT____FOUR____EIGHT______FOUR____SIX______ONE__ or gp_EGW__ONE____FOUR____EIGHT____FOUR____SEVEN______FOUR____SIX______ONE__ or gp_EGW__ZERO____EIGHT____TWO____FOUR____ONE______FOUR____SIX______ONE__ or gp_EGW__ZERO____NINE____SIX____ZERO____ZERO______FOUR____SIX______ONE__ or gp_EGV__NINE____TWO____SEVEN____TWO____FOUR______FOUR____SIX______ONE__.
- a ceramide + CDP-choline -> a sphingomyelin + CMP + H+ in the cytosol. ceramide cholinephosphotransferase, encoded by gp_EGV__NINE____SEVEN____EIGHT____TWO____ONE______FOUR____SIX______ONE__ or gp_EGW__ZERO____ONE____ONE____NINE____THREE______FOUR____SIX______ONE__ or gp_EGW__ZERO____SEVEN____THREE____FIVE____THREE______FOUR____SIX______ONE__.
- a ceramide + ATP -> a ceramide 1-phosphate + ADP + H+ in the cytosol. ceramide kinase, encoded by gp_EGV__NINE____NINE____THREE____SEVEN____SEVEN______FOUR____SIX______ONE__ or gp_EGV__NINE____FOUR____TWO____FOUR____THREE______FOUR____SIX______ONE__.
- 2 NADPH + H+ + 3,5-diiodo-L-tyrosine -> L-tyrosine + 2 NADP+ + 2 iodide in the cytosol. Iodotyrosine dehalogenase, encoded by gp_EGV__NINE____FIVE____NINE____THREE____FOUR______FOUR____SIX______ONE__.
- 2 iodide + hydrogen peroxide + 2 H+ -> I2 + 2 H2O in the cytosol. iodide peroxidase, encoded by gp_EGV__NINE____FIVE____NINE____THREE____FOUR______FOUR____SIX______ONE__ or gp_EGW__ZERO____FOUR____NINE____ZERO____SEVEN______FOUR____SIX______ONE__.
- mycophenolic acid O-acyl-glucuronide + H2O -> mycophenolate + D-glucopyranuronate + H+ in the cytosol. mycophenolic acid acyl-glucuronide esterase, encoded by gp_EGW__ZERO____THREE____FOUR____ONE____NINE______FOUR____SIX______ONE__.
- H+ + 3 ATP -> pppA2'p5'A2'p5'A + 2 diphosphate in the cytosol. 2'-5' oligoadenylate synthetase, encoded by gp_EGW__ONE____THREE____TWO____TWO____FIVE______FOUR____SIX______ONE__ or gp_EGW__ZERO____SEVEN____FOUR____ONE____FOUR______FOUR____SIX______ONE__ or gp_EGW__ONE____THREE____TWO____THREE____ONE______FOUR____SIX______ONE__ or gp_EGW__ONE____THREE____TWO____TWO____SIX______FOUR____SIX______ONE__ or gp_EGW__ONE____FIVE____THREE____FIVE____ZERO______FOUR____SIX______ONE__ or gp_EGW__ONE____THREE____TWO____TWO____EIGHT______FOUR____SIX______ONE__ or gp_EGW__ZERO____SEVEN____FOUR____ONE____SEVEN______FOUR____SIX______ONE__ or gp_EGW__ONE____THREE____TWO____TWO____NINE______FOUR____SIX______ONE__ or gp_EGW__ONE____THREE____TWO____THREE____THREE______FOUR____SIX______ONE__ or gp_EGW__ONE____THREE____EIGHT____SIX____NINE______FOUR____SIX______ONE__ or gp_EGW__ONE____ZERO____SIX____ZERO____THREE______FOUR____SIX______ONE__ or gp_EGW__ONE____THREE____TWO____THREE____ZERO______FOUR____SIX______ONE__ or gp_EGW__ONE____THREE____TWO____TWO____SEVEN______FOUR____SIX______ONE__ or gp_EGW__ONE____ZERO____SIX____ZERO____FOUR______FOUR____SIX______ONE__ or gp_EGW__ONE____THREE____TWO____THREE____TWO______FOUR____SIX______ONE__.
- a mercapturate + H2O -> an L-cysteine-S-conjugate + acetate in the cytosol. aminoacylase, encoded by gp_EGW__ONE____TWO____THREE____SIX____FIVE______FOUR____SIX______ONE__ or gp_EGW__ZERO____ZERO____NINE____FIVE____ZERO______FOUR____SIX______ONE__ or gp_EGW__ONE____ZERO____FOUR____FOUR____THREE______FOUR____SIX______ONE__ or gp_EGW__ZERO____EIGHT____EIGHT____SEVEN____FOUR______FOUR____SIX______ONE__ or gp_EGV__NINE____FOUR____TWO____ZERO____FOUR______FOUR____SIX______ONE__.
- L-gulono-1,4-lactone + oxygen -> L-ascorbate + hydrogen peroxide + H+ in the cytosol. L-gulono-γ-lactone oxidase, encoded by gp_EGW__ZERO____FIVE____SEVEN____EIGHT____SIX______FOUR____SIX______ONE__.
- a [protein] C-terminal glycine + oxygen + 2 L-ascorbate + 2 H+ -> 2 monodehydroascorbate radical + a [protein] C-terminal (2S)-2-hydroxyglycine + H2O in the cytosol. PEPTIDYLGLYCINE-MONOOXYGENASE-RXN, encoded by gp_EGW__ZERO____TWO____NINE____FOUR____FIVE______FOUR____SIX______ONE__.
- a [protein] C-terminal (2S)-2-hydroxyglycine -> a [protein]-amide + glyoxylate in the cytosol. PEPTIDYLAMIDOGLYCOLATE-LYASE-RXN, encoded by gp_EGW__ZERO____TWO____NINE____FOUR____FIVE______FOUR____SIX______ONE__.
- glyoxylate + oxygen + H2O -> oxalate + hydrogen peroxide + H+ in the cytosol. glyoxylate oxidase, encoded by gp_EGV__NINE____THREE____ZERO____EIGHT____FIVE______FOUR____SIX______ONE__.
- glyoxylate + NADPH + H+ -> glycolate + NADP+ in the cytosol. glyoxylate reductase (NADP+), encoded by gp_EGW__ZERO____ZERO____EIGHT____SIX____FOUR______FOUR____SIX______ONE__ or gp_EGV__NINE____TWO____ONE____EIGHT____NINE______FOUR____SIX______ONE__ or gp_EGV__NINE____EIGHT____NINE____FIVE____EIGHT______FOUR____SIX______ONE__ or gp_EGW__ZERO____ZERO____FOUR____ZERO____SEVEN______FOUR____SIX______ONE__.
- 4-hydroxyamphetamine + oxygen + 2 L-ascorbate + 2 H+ -> 4-hydroxynorephedrine + 2 monodehydroascorbate radical + H2O in the cytosol. 4-hydroxyamphetamine β-monooxygenase, encoded by gp_EGW__ZERO____SEVEN____EIGHT____THREE____SEVEN______FOUR____SIX______ONE__ or gp_EGW__ZERO____EIGHT____NINE____EIGHT____THREE______FOUR____SIX______ONE__ or gp_EGW__ZERO____EIGHT____EIGHT____FOUR____SEVEN______FOUR____SIX______ONE__ or gp_EGV__NINE____ONE____FOUR____TWO____ONE______FOUR____SIX______ONE__.
- (S)-amphetamine + oxygen + 2 L-ascorbate + 2 H+ -> (-)-norephedrine + 2 monodehydroascorbate radical + H2O in the cytosol. dopamine beta-monooxygenase, encoded by gp_EGW__ZERO____SEVEN____EIGHT____THREE____SEVEN______FOUR____SIX______ONE__ or gp_EGW__ZERO____EIGHT____NINE____EIGHT____THREE______FOUR____SIX______ONE__ or gp_EGV__NINE____ONE____FOUR____TWO____ONE______FOUR____SIX______ONE__ or gp_EGW__ZERO____EIGHT____EIGHT____FOUR____SEVEN______FOUR____SIX______ONE__.
- 24,25-dihydrolanosterol + 3 oxygen + 3 a reduced [NADPH-hemoprotein reductase] -> 4,4-dimethyl-5-α-cholesta-8,14-dien-3-β-ol + formate + H+ + 4 H2O + 3 an oxidized [NADPH-hemoprotein reductase] in the cytosol. 24,25-dihydrolanosterol 14-demethylase, encoded by gp_EGW__ZERO____ZERO____ONE____SIX____FIVE______FOUR____SIX______ONE__ or gp_EGV__NINE____FIVE____SEVEN____ZERO____ONE______FOUR____SIX______ONE__.
- 4α-methyl-5α-cholesta-8-en-3-ol + 3 oxygen + 6 a ferrocytochrome b5 + 5 H+ -> 4α-carboxy-5α-cholesta-8-en-3β-ol + 6 a ferricytochrome b5 + 4 H2O in the cytosol. 4α-methyl-cholesta-8-enol 4- monooxygenase, encoded by gp_EGV__NINE____TWO____SIX____THREE____SEVEN______FOUR____SIX______ONE__ or gp_EGW__ZERO____SIX____ZERO____FIVE____SEVEN______FOUR____SIX______ONE__.
- 4,4-dimethyl-5α-cholesta-8-en-3β-ol + 3 oxygen + 6 a ferrocytochrome b5 + 5 H+ -> 4α-carboxy-4β-methyl-5α-cholesta-8-en-3β-ol + 6 a ferricytochrome b5 + 4 H2O in the cytosol. 4,4-dimethyl-5α-cholest-8-en-3-β-ol C4α-methyl monooxygenase, encoded by gp_EGV__NINE____TWO____SIX____THREE____SEVEN______FOUR____SIX______ONE__ or gp_EGW__ZERO____SIX____ZERO____FIVE____SEVEN______FOUR____SIX______ONE__.
- 14-demethyllanosterol + 3 oxygen + 6 a ferrocytochrome b5 + 5 H+ -> 4α-carboxy-4β-methyl-5α-cholesta-8,24-dien-3β-ol + 6 a ferricytochrome b5 + 4 H2O in the cytosol. 4,4-dimethylzymosterol C4-methyl monooxygenase, encoded by gp_EGV__NINE____TWO____SIX____THREE____SEVEN______FOUR____SIX______ONE__ or gp_EGW__ZERO____SIX____ZERO____FIVE____SEVEN______FOUR____SIX______ONE__.
- 3-hydroxy-isobutanoyl-CoA + H2O -> 3-hydroxy-isobutanoate + H+ + CoA in the cytosol. RXN-13721, encoded by gp_EGW__ONE____FOUR____FOUR____EIGHT____ONE______FOUR____SIX______ONE__.
- NAD+ + H2O -> ADP-D-ribose + nicotinamide + H+ in the cytosol. NAD+ glycohydrolase, encoded by gp_EGV__NINE____SIX____TWO____EIGHT____FOUR______FOUR____SIX______ONE__ or gp_EGV__NINE____FIVE____ZERO____FIVE____FOUR______FOUR____SIX______ONE__ or gp_EGW__ONE____FIVE____ZERO____SEVEN____ZERO______FOUR____SIX______ONE__ or gp_EGW__ONE____FOUR____EIGHT____EIGHT____TWO______FOUR____SIX______ONE__.
- a sophorosyloxyfatty acid 6',6''-diacetate + H2O -> a sophorosyloxyfatty acid O(6'')-acetate + acetate + H+ in the cytosol. sophorosyloxyfatty acid 6',6''-diacetate acetylesterase, encoded by gp_EGV__NINE____SEVEN____NINE____FIVE____TWO______FOUR____SIX______ONE__.
- a sophorosyloxyfatty acid O(6'')-acetate + H2O -> a sophorosyloxyfatty acid + acetate + H+ in the cytosol. acetylesterase, encoded by gp_EGV__NINE____SEVEN____NINE____FIVE____TWO______FOUR____SIX______ONE__.
- a 14α-methylsteroid + 3 oxygen + 3 a reduced [NADPH-hemoprotein reductase] -> H+ + a Δ14steroid + formate + 4 H2O + 3 an oxidized [NADPH-hemoprotein reductase] in the cytosol. RXN-13961, encoded by gp_EGW__ZERO____ZERO____ONE____SIX____FIVE______FOUR____SIX______ONE__ or gp_EGV__NINE____FIVE____SEVEN____ZERO____ONE______FOUR____SIX______ONE__.
- H+ + an adenine in double-stranded RNA + H2O <-> a hypoxanthine in double-stranded RNA + ammonium in the cytosol. double-stranded RNA adenosine deaminase, encoded by gp_EGV__NINE____EIGHT____ONE____ONE____ZERO______FOUR____SIX______ONE__ or gp_EGV__NINE____EIGHT____ZERO____FOUR____FOUR______FOUR____SIX______ONE__ or gp_EGV__NINE____FIVE____ONE____ZERO____ZERO______FOUR____SIX______ONE__.
- H+ + a cytosine in single-stranded DNA + H2O <-> a uracil in single-stranded DNA + ammonium in the cytosol. RXN-13993, encoded by gp_EGW__ZERO____FOUR____ONE____FOUR____EIGHT______FOUR____SIX______ONE__.
- H+ + a cytosine6666 in apolipoprotein B mRNA + H2O <-> a uracil6666 in apolipoprotein B mRNA + ammonium in the cytosol. RXN-13994, encoded by gp_EGW__ZERO____FOUR____ONE____FOUR____NINE______FOUR____SIX______ONE__.
- H+ + an adenine37 in tRNAala + H2O <-> a hypoxanthine37 in tRNAala + ammonium in the cytosol. RXN-13996, encoded by gp_EGW__ONE____TWO____NINE____SEVEN____SIX______FOUR____SIX______ONE__.
- H+ + an adenine34 in tRNA + H2O <-> a hypoxanthine 34 in tRNAs + ammonium in the cytosol. tRNA-specific adenosine-34 deaminase, encoded by gp_EGW__ZERO____TWO____FIVE____TWO____THREE______FOUR____SIX______ONE__.
- 8-oxo-GDP + H2O -> 8-oxo-GMP + phosphate + H+ in the cytosol. 8-oxo-GDP diphosphatase, encoded by gp_EGV__NINE____ONE____NINE____FIVE____EIGHT______FOUR____SIX______ONE__ or gp_EGV__NINE____FIVE____FOUR____THREE____ZERO______FOUR____SIX______ONE__.
- a nucleoside triphosphate + 2 H2O -> a nucleoside 5'-monophosphate + 2 phosphate + 2 H+ in the cytosol. ribonucleoside triphosphate phosphatase, encoded by gp_EGW__ZERO____SEVEN____TWO____EIGHT____TWO______FOUR____SIX______ONE__ or gp_EGV__NINE____ONE____NINE____SEVEN____FIVE______FOUR____SIX______ONE__ or gp_EGV__NINE____NINE____TWO____FIVE____FIVE______FOUR____SIX______ONE__ or gp_EGV__NINE____NINE____TWO____FIVE____FOUR______FOUR____SIX______ONE__ or gp_EGV__NINE____SEVEN____EIGHT____SEVEN____SEVEN______FOUR____SIX______ONE__ or gp_EGW__ONE____ONE____SIX____ONE____EIGHT______FOUR____SIX______ONE__ or gp_EGW__ZERO____SIX____EIGHT____SEVEN____FOUR______FOUR____SIX______ONE__ or gp_EGW__ONE____FOUR____SIX____ONE____FOUR______FOUR____SIX______ONE__ or gp_EGW__ZERO____SEVEN____TWO____EIGHT____ONE______FOUR____SIX______ONE__.
- citrate <-> D-threo-isocitrate in the cytosol. aconitate hydratase, encoded by gp_EGV__NINE____SEVEN____ZERO____SIX____THREE______FOUR____SIX______ONE__ or gp_EGW__ZERO____NINE____SIX____FIVE____NINE______FOUR____SIX______ONE__ or gp_EGW__ONE____THREE____NINE____FIVE____THREE______FOUR____SIX______ONE__.
- guanosine 2',3'-cyclic monophosphate + H2O -> guanosine 3'-monophosphate + H+ in the cytosol. 2',3'-cyclic-nucleotide 2'-phosphodiesterase, encoded by gp_EGV__NINE____EIGHT____SIX____THREE____ZERO______FOUR____SIX______ONE__.
- glycerophosphoglycerol + H2O -> glycerol + sn-glycerol 3-phosphate + H+ in the cytosol. glycerophosphodiester phosphodiesterase, encoded by gp_EGW__ONE____FIVE____THREE____TWO____FOUR______FOUR____SIX______ONE__ or gp_EGV__NINE____NINE____SIX____EIGHT____ZERO______FOUR____SIX______ONE__ or gp_EGW__ZERO____NINE____FOUR____ONE____SEVEN______FOUR____SIX______ONE__ or gp_EGV__NINE____TWO____THREE____NINE____EIGHT______FOUR____SIX______ONE__ or gp_EGW__ZERO____TWO____TWO____TWO____SEVEN______FOUR____SIX______ONE__ or gp_EGW__ZERO____TWO____TWO____TWO____EIGHT______FOUR____SIX______ONE__.
- uridine 2'3'-cyclic monophosphate + H2O -> uridine 3'-monophosphate + H+ in the cytosol. 2',3'-cyclic-nucleotide 2'-phosphodiesterase, encoded by gp_EGV__NINE____EIGHT____SIX____THREE____ZERO______FOUR____SIX______ONE__.
- 2'-deoxycytidine + ATP -> dCMP + ADP + H+ in the cytosol. 2'-deoxycytidine kinase, encoded by gp_EGV__NINE____SEVEN____EIGHT____NINE____TWO______FOUR____SIX______ONE__ or gp_EGW__ZERO____ZERO____FIVE____EIGHT____ONE______FOUR____SIX______ONE__ or gp_EGW__ZERO____NINE____NINE____FIVE____SEVEN______FOUR____SIX______ONE__ or gp_EGV__NINE____TWO____NINE____SIX____EIGHT______FOUR____SIX______ONE__ or gp_EGV__NINE____EIGHT____FIVE____NINE____TWO______FOUR____SIX______ONE__.
- 2'-deoxycytidine + UTP <-> dCMP + UDP + H+ in the cytosol. deoxycytidine kinase, encoded by gp_EGW__ZERO____NINE____NINE____FIVE____SEVEN______FOUR____SIX______ONE__ or gp_EGV__NINE____EIGHT____FIVE____NINE____TWO______FOUR____SIX______ONE__ or gp_EGW__ZERO____ZERO____FIVE____EIGHT____ONE______FOUR____SIX______ONE__.
- cytidine 2',3'-cyclic monophosphate + H2O -> cytidine-3'-monophosphate + H+ in the cytosol. 2',3'-cyclic-nucleotide 2'-phosphodiesterase, encoded by gp_EGV__NINE____EIGHT____SIX____THREE____ZERO______FOUR____SIX______ONE__.
- adenosine 2',3'-cyclic monophosphate + H2O -> adenosine 3'-monophosphate + H+ in the cytosol. 2',3'-cyclic-nucleotide 2'-phosphodiesterase, encoded by gp_EGV__NINE____EIGHT____SIX____THREE____ZERO______FOUR____SIX______ONE__.
- phosphoenolpyruvate + GDP + H+ -> pyruvate + GTP in the cytosol. RXN-14117, encoded by gp_EGV__NINE____FOUR____SIX____NINE____EIGHT______FOUR____SIX______ONE__ or gp_EGW__ZERO____NINE____EIGHT____ONE____FOUR______FOUR____SIX______ONE__ or gp_EGV__NINE____ONE____NINE____THREE____EIGHT______FOUR____SIX______ONE__ or gp_EGW__ZERO____FOUR____FIVE____TWO____FIVE______FOUR____SIX______ONE__ or gp_EGV__NINE____EIGHT____ZERO____SEVEN____SEVEN______FOUR____SIX______ONE__ or gp_EGW__ZERO____FOUR____SEVEN____THREE____TWO______FOUR____SIX______ONE__ or gp_EGW__ONE____FIVE____ONE____TWO____FIVE______FOUR____SIX______ONE__.
- H+ + 5-fluorocytosine + H2O -> 5-fluorouracil + ammonium in the cytosol. cytosine deaminase, encoded by gp_EGW__ZERO____FOUR____ONE____FOUR____NINE______FOUR____SIX______ONE__.
- glycerophosphoserine + H2O -> sn-glycerol 3-phosphate + L-serine + H+ in the cytosol. glycerophosphodiester phosphodiesterase, encoded by gp_EGW__ONE____FIVE____THREE____TWO____FOUR______FOUR____SIX______ONE__ or gp_EGV__NINE____NINE____SIX____EIGHT____ZERO______FOUR____SIX______ONE__ or gp_EGV__NINE____TWO____THREE____NINE____EIGHT______FOUR____SIX______ONE__ or gp_EGW__ZERO____NINE____FOUR____ONE____SEVEN______FOUR____SIX______ONE__ or gp_EGW__ZERO____TWO____TWO____TWO____SEVEN______FOUR____SIX______ONE__ or gp_EGW__ZERO____TWO____TWO____TWO____EIGHT______FOUR____SIX______ONE__.
- L-serine -> pyruvate + ammonium in the cytosol. L-serine deaminase, encoded by gp_EGW__ONE____THREE____EIGHT____FIVE____ONE______FOUR____SIX______ONE__ or gp_EGW__ONE____THREE____EIGHT____FIVE____ZERO______FOUR____SIX______ONE__.
- phosphoenolpyruvate + dADP + H+ -> pyruvate + dATP in the cytosol. RXN-14192, encoded by gp_EGW__ZERO____NINE____EIGHT____ONE____FOUR______FOUR____SIX______ONE__ or gp_EGV__NINE____FOUR____SIX____NINE____EIGHT______FOUR____SIX______ONE__ or gp_EGV__NINE____ONE____NINE____THREE____EIGHT______FOUR____SIX______ONE__ or gp_EGW__ZERO____FOUR____FIVE____TWO____FIVE______FOUR____SIX______ONE__ or gp_EGV__NINE____EIGHT____ZERO____SEVEN____SEVEN______FOUR____SIX______ONE__ or gp_EGW__ZERO____FOUR____SEVEN____THREE____TWO______FOUR____SIX______ONE__ or gp_EGW__ONE____FIVE____ONE____TWO____FIVE______FOUR____SIX______ONE__.
- H2O + H+ + 5-methylcytosine -> thymine + ammonium in the cytosol. cytosine deaminase, encoded by gp_EGW__ZERO____FOUR____ONE____FOUR____NINE______FOUR____SIX______ONE__.
- dCTP + 2 H2O -> dCMP + 2 phosphate + 2 H+ in the cytosol. dCTP phosphohydrolase, encoded by gp_EGW__ZERO____SEVEN____TWO____EIGHT____TWO______FOUR____SIX______ONE__ or gp_EGV__NINE____NINE____TWO____FIVE____FIVE______FOUR____SIX______ONE__ or gp_EGV__NINE____NINE____TWO____FIVE____FOUR______FOUR____SIX______ONE__ or gp_EGW__ONE____ONE____SIX____ONE____EIGHT______FOUR____SIX______ONE__ or gp_EGW__ZERO____SEVEN____TWO____EIGHT____ONE______FOUR____SIX______ONE__.
- dUTP + 2 H2O -> dUMP + 2 phosphate + 2 H+ in the cytosol. dUTP phosphohydrolase, encoded by gp_EGW__ZERO____SEVEN____TWO____EIGHT____TWO______FOUR____SIX______ONE__ or gp_EGV__NINE____NINE____TWO____FIVE____FIVE______FOUR____SIX______ONE__ or gp_EGW__ONE____ONE____SIX____ONE____EIGHT______FOUR____SIX______ONE__ or gp_EGV__NINE____NINE____TWO____FIVE____FOUR______FOUR____SIX______ONE__ or gp_EGW__ZERO____SEVEN____TWO____EIGHT____ONE______FOUR____SIX______ONE__.
- dTTP + 2 H2O -> dTMP + 2 phosphate + 2 H+ in the cytosol. dTTP phosphohydrolase, encoded by gp_EGW__ZERO____SEVEN____TWO____EIGHT____TWO______FOUR____SIX______ONE__ or gp_EGV__NINE____NINE____TWO____FIVE____FIVE______FOUR____SIX______ONE__ or gp_EGV__NINE____NINE____TWO____FIVE____FOUR______FOUR____SIX______ONE__ or gp_EGW__ONE____ONE____SIX____ONE____EIGHT______FOUR____SIX______ONE__ or gp_EGW__ZERO____SEVEN____TWO____EIGHT____ONE______FOUR____SIX______ONE__.
- GTP + 2 H2O -> GMP + 2 phosphate + 2 H+ in the cytosol. ribonucleoside triphosphate phosphatase, encoded by gp_EGW__ZERO____SEVEN____TWO____EIGHT____TWO______FOUR____SIX______ONE__ or gp_EGV__NINE____NINE____TWO____FIVE____FIVE______FOUR____SIX______ONE__ or gp_EGW__ONE____ONE____SIX____ONE____EIGHT______FOUR____SIX______ONE__ or gp_EGV__NINE____SEVEN____EIGHT____SEVEN____SEVEN______FOUR____SIX______ONE__ or gp_EGV__NINE____NINE____TWO____FIVE____FOUR______FOUR____SIX______ONE__ or gp_EGW__ZERO____SIX____EIGHT____SEVEN____FOUR______FOUR____SIX______ONE__ or gp_EGW__ZERO____SEVEN____TWO____EIGHT____ONE______FOUR____SIX______ONE__.
- phosphoenolpyruvate + dGDP + H+ -> pyruvate + dGTP in the cytosol. RXN-14207, encoded by gp_EGV__NINE____FOUR____SIX____NINE____EIGHT______FOUR____SIX______ONE__ or gp_EGW__ZERO____NINE____EIGHT____ONE____FOUR______FOUR____SIX______ONE__ or gp_EGV__NINE____ONE____NINE____THREE____EIGHT______FOUR____SIX______ONE__ or gp_EGW__ZERO____FOUR____FIVE____TWO____FIVE______FOUR____SIX______ONE__ or gp_EGV__NINE____EIGHT____ZERO____SEVEN____SEVEN______FOUR____SIX______ONE__ or gp_EGW__ZERO____FOUR____SEVEN____THREE____TWO______FOUR____SIX______ONE__ or gp_EGW__ONE____FIVE____ONE____TWO____FIVE______FOUR____SIX______ONE__.
- H2O + dGTP -> triphosphate + 2'-deoxyguanosine + H+ in the cytosol. dGTPase, encoded by gp_EGV__NINE____SEVEN____NINE____SEVEN____TWO______FOUR____SIX______ONE__.
- 2'-deoxyguanosine + UTP <-> H+ + dGMP + UDP in the cytosol. deoxycytidine kinase, encoded by gp_EGW__ZERO____NINE____NINE____FIVE____SEVEN______FOUR____SIX______ONE__ or gp_EGV__NINE____EIGHT____FIVE____NINE____TWO______FOUR____SIX______ONE__ or gp_EGW__ZERO____ZERO____FIVE____EIGHT____ONE______FOUR____SIX______ONE__.
- dGTP + 2 H2O -> dGMP + 2 phosphate + 2 H+ in the cytosol. dGTP phosphohydrolase, encoded by gp_EGW__ZERO____SEVEN____TWO____EIGHT____TWO______FOUR____SIX______ONE__ or gp_EGV__NINE____NINE____TWO____FIVE____FIVE______FOUR____SIX______ONE__ or gp_EGV__NINE____NINE____TWO____FIVE____FOUR______FOUR____SIX______ONE__ or gp_EGW__ONE____ONE____SIX____ONE____EIGHT______FOUR____SIX______ONE__ or gp_EGW__ZERO____SEVEN____TWO____EIGHT____ONE______FOUR____SIX______ONE__.
- estrone 3-sulfate + H2O -> estrone + sulfate + H+ in the cytosol. RXN-14263, encoded by gp_EGW__ZERO____NINE____TWO____SEVEN____FOUR______FOUR____SIX______ONE__ or gp_EGW__ZERO____NINE____NINE____FOUR____ZERO______FOUR____SIX______ONE__ or gp_EGW__ZERO____NINE____NINE____THREE____NINE______FOUR____SIX______ONE__ or gp_EGV__NINE____FOUR____SIX____EIGHT____SIX______FOUR____SIX______ONE__ or gp_EGW__ONE____FOUR____FIVE____FOUR____ZERO______FOUR____SIX______ONE__.
- N-acetyl-α-D-muramoyl-L-alanine(1-) + H2O -> N-acetyl-D-muramate + L-alanine in the cytosol. N-acetylmuramoyl-L-alanine amidase, encoded by gp_EGV__NINE____FIVE____FOUR____NINE____ZERO______FOUR____SIX______ONE__.
- chenodeoxycholoyl-CoA + H2O -> chenodeoxycholate + CoA + H+ in the cytosol. chenodeoxychololyl-CoA  hydrolase, encoded by gp_EGV__NINE____SEVEN____SIX____NINE____ONE______FOUR____SIX______ONE__ or gp_EGV__NINE____EIGHT____THREE____ONE____THREE______FOUR____SIX______ONE__.
- ATP + GTP <-> 2 diphosphate + cyclic Gp(2'-5')Ap(3'-5') in the cytosol. cyclic GMP-AMP synthase, encoded by gp_EGW__ZERO____SIX____FIVE____NINE____EIGHT______FOUR____SIX______ONE__.
- S-adenosyl-L-methionine + adenine2142 in 25S rRNA -> N1-methyladenine2142 in 25S rRNA + H+ + S-adenosyl-L-homocysteine in the cytosol. RXN-14549, encoded by gp_EGW__ZERO____ZERO____NINE____EIGHT____NINE______FOUR____SIX______ONE__.
- S-adenosyl-L-methionine + adenine645 in 25S rRNA -> N1-methyladenine645 in 25S rRNA + S-adenosyl-L-homocysteine + H+ in the cytosol. RXN-14550, encoded by gp_EGW__ONE____THREE____SIX____EIGHT____SEVEN______FOUR____SIX______ONE__.
- testosterone + 3 a reduced [NADPH-hemoprotein reductase] + 3 oxygen -> 17β-estradiol + 3 an oxidized [NADPH-hemoprotein reductase] + 4 H2O + formate + H+ in the cytosol. RXN-14744, encoded by gp_EGW__ONE____FOUR____ONE____SEVEN____NINE______FOUR____SIX______ONE__.
- 1-18:1-2-16:0-monogalactosyldiacylglycerol + H2O -> sn-1-lyso-2-16:0-monogalactosyldiacylglycerol + oleate + H+ in the cytosol. galactolipase, encoded by gp_EGW__ZERO____NINE____ONE____ONE____EIGHT______FOUR____SIX______ONE__.
- S-adenosyl-L-methionine + a [release factor]-L-glutamine -> a [release factor]-N5-methyl-L-glutamine + S-adenosyl-L-homocysteine + H+ in the cytosol. protein-(glutamine-N5) methyltransferase, encoded by gp_EGW__ZERO____EIGHT____EIGHT____NINE____FIVE______FOUR____SIX______ONE__ or gp_EGW__ZERO____SIX____FIVE____TWO____NINE______FOUR____SIX______ONE__ or gp_EGW__ZERO____ONE____FOUR____TWO____EIGHT______FOUR____SIX______ONE__.
- H2O + a D-aminoacyl-[tRNA] -> a D-amino acid + H+ + an uncharged tRNA in the cytosol. D-aminoacyl-tRNA deacylase, encoded by gp_EGW__ZERO____EIGHT____THREE____ZERO____ZERO______FOUR____SIX______ONE__ or gp_EGV__NINE____FIVE____THREE____NINE____SIX______FOUR____SIX______ONE__.
- a D-amino acid + H2O + oxygen -> a 2-oxo carboxylate + ammonium + hydrogen peroxide in the cytosol. D-amino acid oxidase, encoded by gp_EGW__ONE____ZERO____SIX____TWO____SIX______FOUR____SIX______ONE__.
- S-adenosyl-L-methionine + an N-terminal-(A/S/P)PK-[protein] -> S-adenosyl-L-homocysteine + an N-terminal-N-methyl-(A/S/P)PK-[protein] + H+ in the cytosol. RXN-15120, encoded by gp_EGW__ONE____ZERO____THREE____THREE____ONE______FOUR____SIX______ONE__.
- pseudouridine 5'-phosphate + H2O <-> pseudouridine + phosphate in the cytosol. RXN-15703, encoded by gp_EGW__ONE____TWO____EIGHT____TWO____FIVE______FOUR____SIX______ONE__ or gp_EGW__ZERO____FIVE____ONE____NINE____NINE______FOUR____SIX______ONE__.
- S-adenosyl-L-methionine + a guanine1575 in 18S tRNA -> S-adenosyl-L-homocysteine + an N7-methylguanine1575 in 18S rRNA in the cytosol. 18S rRNA (guanine1575-N7)-methyltransferase, encoded by gp_EGW__ZERO____ONE____EIGHT____ONE____NINE______FOUR____SIX______ONE__.
- S-adenosyl-L-methionine + a cytosine2870 in 25S rRNA -> S-adenosyl-L-homocysteine + a 5-methylcytosine2870 in 25S rRNA + H+ in the cytosol. 25S rRNA (cytosine2870-C5)-methyltransferase, encoded by gp_EGV__NINE____EIGHT____FIVE____TWO____SEVEN______FOUR____SIX______ONE__.
- a cytosine2278 in 25S rRNA + S-adenosyl-L-methionine -> S-adenosyl-L-homocysteine + a 5-methylcytosine2278 in 25S rRNA + H+ in the cytosol. 25S rRNA (cytosine2278-C5)-methyltransferase, encoded by gp_EGW__ZERO____ONE____EIGHT____TWO____NINE______FOUR____SIX______ONE__.
- palmitoyl-CoA + oxygen + 2 a ferrocytochrome b5 + 2 H+ -> sapienoyl-CoA + 2 H2O + 2 a ferricytochrome b5 in the cytosol. palmitoyl-CoA 6-desaturase, encoded by gp_EGW__ONE____ONE____SEVEN____FIVE____TWO______FOUR____SIX______ONE__ or gp_EGW__ZERO____ONE____FIVE____TWO____NINE______FOUR____SIX______ONE__ or gp_EGW__ONE____TWO____NINE____THREE____SEVEN______FOUR____SIX______ONE__ or gp_EGW__ONE____FOUR____FOUR____ZERO____THREE______FOUR____SIX______ONE__.
- a [sulfatase]-L-cysteine + oxygen + 2 a thiol -> a [sulfatase]-3-oxo-L-alanine + hydrogen sulfide + H2O + a disulfide in the cytosol. L-cystein oxidase (3-oxo-L-alanine-forming), encoded by gp_EGV__NINE____TWO____ZERO____THREE____THREE______FOUR____SIX______ONE__.
- a 1-phosphatidyl-1D-myo-inositol + H2O -> a 1,2-diacyl-sn-glycerol + 1D-myo-inositol 1-monophosphate + H+ in the cytosol. phosphatidylinositol phospholipase C, encoded by gp_EGV__NINE____FOUR____ONE____FOUR____ZERO______FOUR____SIX______ONE__ or gp_EGW__ZERO____FIVE____FOUR____SIX____ZERO______FOUR____SIX______ONE__ or gp_EGW__ZERO____EIGHT____THREE____SEVEN____SIX______FOUR____SIX______ONE__ or gp_EGW__ONE____FOUR____EIGHT____FIVE____ONE______FOUR____SIX______ONE__ or gp_EGV__NINE____THREE____FIVE____SIX____THREE______FOUR____SIX______ONE__ or gp_EGV__NINE____FOUR____FOUR____EIGHT____THREE______FOUR____SIX______ONE__ or gp_EGV__NINE____THREE____ZERO____NINE____SEVEN______FOUR____SIX______ONE__ or gp_EGV__NINE____THREE____ONE____SEVEN____TWO______FOUR____SIX______ONE__ or gp_EGW__ZERO____TWO____EIGHT____FIVE____TWO______FOUR____SIX______ONE__ or gp_EGW__ZERO____FOUR____TWO____THREE____NINE______FOUR____SIX______ONE__ or gp_EGW__ONE____ONE____EIGHT____EIGHT____SEVEN______FOUR____SIX______ONE__ or gp_EGV__NINE____EIGHT____SIX____EIGHT____TWO______FOUR____SIX______ONE__ or gp_EGW__ZERO____EIGHT____TWO____ZERO____THREE______FOUR____SIX______ONE__ or gp_EGW__ZERO____THREE____FIVE____NINE____ZERO______FOUR____SIX______ONE__ or gp_EGW__ZERO____EIGHT____THREE____SEVEN____TWO______FOUR____SIX______ONE__ or gp_EGV__NINE____TWO____SIX____SEVEN____FOUR______FOUR____SIX______ONE__ or gp_EGV__NINE____THREE____ZERO____EIGHT____TWO______FOUR____SIX______ONE__ or gp_EGV__NINE____TWO____TWO____ONE____TWO______FOUR____SIX______ONE__ or gp_EGV__NINE____FIVE____FIVE____EIGHT____TWO______FOUR____SIX______ONE__ or gp_EGW__ZERO____EIGHT____THREE____SEVEN____ONE______FOUR____SIX______ONE__ or gp_EGW__ONE____TWO____THREE____ONE____FIVE______FOUR____SIX______ONE__ or gp_EGW__ZERO____FOUR____FOUR____SEVEN____SIX______FOUR____SIX______ONE__ or gp_EGV__NINE____FOUR____NINE____ZERO____FIVE______FOUR____SIX______ONE__ or gp_EGW__ONE____FOUR____NINE____ZERO____TWO______FOUR____SIX______ONE__ or gp_EGV__NINE____THREE____ZERO____EIGHT____ZERO______FOUR____SIX______ONE__.
- palmitaldehyde + NAD+ + H2O -> palmitate + NADH + 2 H+ in the cytosol. aldehyde dehydrogenase (NAD+), encoded by gp_EGW__ONE____TWO____FOUR____THREE____NINE______FOUR____SIX______ONE__ or gp_EGW__ONE____FOUR____TWO____THREE____NINE______FOUR____SIX______ONE__ or gp_EGW__ZERO____FIVE____EIGHT____FIVE____EIGHT______FOUR____SIX______ONE__ or gp_EGW__ZERO____ONE____TWO____EIGHT____FIVE______FOUR____SIX______ONE__ or gp_EGW__ZERO____SEVEN____NINE____ONE____SIX______FOUR____SIX______ONE__ or gp_EGW__ONE____TWO____THREE____SIX____FOUR______FOUR____SIX______ONE__ or gp_EGW__ZERO____SIX____FIVE____FIVE____SIX______FOUR____SIX______ONE__ or gp_EGW__ONE____FOUR____TWO____EIGHT____TWO______FOUR____SIX______ONE__ or gp_EGW__ZERO____SEVEN____FOUR____THREE____ONE______FOUR____SIX______ONE__ or gp_EGW__ZERO____TWO____FIVE____ONE____SEVEN______FOUR____SIX______ONE__ or gp_EGW__ZERO____FOUR____ZERO____ZERO____FOUR______FOUR____SIX______ONE__ or gp_EGV__NINE____NINE____EIGHT____NINE____FIVE______FOUR____SIX______ONE__ or gp_EGW__ZERO____ONE____TWO____EIGHT____SIX______FOUR____SIX______ONE__ or gp_EGV__NINE____TWO____NINE____ONE____ONE______FOUR____SIX______ONE__ or gp_EGV__NINE____SEVEN____SEVEN____ZERO____ONE______FOUR____SIX______ONE__ or gp_EGW__ZERO____TWO____FIVE____ONE____SIX______FOUR____SIX______ONE__ or gp_EGV__NINE____TWO____NINE____TWO____THREE______FOUR____SIX______ONE__ or gp_EGV__NINE____ONE____NINE____FOUR____NINE______FOUR____SIX______ONE__ or gp_EGV__NINE____THREE____EIGHT____FOUR____THREE______FOUR____SIX______ONE__.
- dolichyl diphosphooligosaccharide + a [protein]-L-asparagine <-> a dolichyl diphosphate + a [glycoprotein]-L-asparagine-[oligosaccharide] + H+ in the cytosol. dolichyl-diphosphooligosaccharide-protein glycotransferase, encoded by gp_EGW__ZERO____ONE____EIGHT____ZERO____EIGHT______FOUR____SIX______ONE__ or gp_EGW__ZERO____NINE____FOUR____SEVEN____ZERO______FOUR____SIX______ONE__ or gp_EGV__NINE____FOUR____FOUR____SIX____THREE______FOUR____SIX______ONE__.
- a dolichyl diphosphate + H2O <-> a dolichyl phosphate + H+ + phosphate in the cytosol. DOLICHYLDIPHOSPHATASE-RXN, encoded by gp_EGW__ONE____THREE____SEVEN____NINE____TWO______FOUR____SIX______ONE__.
- a peptidoglycan dimer with pentapeptide stems (meso-diaminopimelate containing) + H2O -> a peptidoglycan dimer with pentapeptide stem (meso-diaminopimelate containing) + L-alanyl-γ-D-glutamyl-meso-2,6-diaminopimeloyl-D-alanyl-D-alanine in the cytosol. N-acetylmuramoyl-L-alanine amidase, encoded by gp_EGV__NINE____FIVE____FOUR____NINE____ZERO______FOUR____SIX______ONE__.
- a [lipoyl-carrier protein]-L-lysine + (R)-lipoate + ATP -> a [lipoyl-carrier protein]-N6-lipoyl-L-lysine + AMP + diphosphate + H+ in the cytosol. lipoate-protein ligase, encoded by gp_EGW__ONE____ZERO____NINE____ZERO____FOUR______FOUR____SIX______ONE__.
- 3'-phosphoadenylyl-sulfate + a 1-O-alkyl-2-O-acyl-3-O-β-D-galactosyl-sn-glycerol -> adenosine 3',5'-bisphosphate + a seminolipid + H+ in the cytosol. RXN-17203, encoded by gp_EGW__ONE____ZERO____EIGHT____ZERO____NINE______FOUR____SIX______ONE__.
- an [F-actin]-L-methionine44 + NADPH + oxygen + H+ <-> an [F-actin]-L-methionine44-(R)-S-oxide + NADP+ + H2O in the cytosol. RXN-17512, encoded by gp_EGV__NINE____EIGHT____EIGHT____FIVE____ZERO______FOUR____SIX______ONE__ or gp_EGW__ZERO____FOUR____NINE____TWO____TWO______FOUR____SIX______ONE__ or gp_EGW__ZERO____ONE____EIGHT____NINE____SEVEN______FOUR____SIX______ONE__ or gp_EGV__NINE____EIGHT____EIGHT____FIVE____ONE______FOUR____SIX______ONE__.
- an [F-actin]-L-methionine47 + NADPH + oxygen + H+ <-> an [F-actin]-L-methionine47-(R)-S-oxide + NADP+ + H2O in the cytosol. RXN-17513, encoded by gp_EGV__NINE____EIGHT____EIGHT____FIVE____ZERO______FOUR____SIX______ONE__ or gp_EGW__ZERO____FOUR____NINE____TWO____TWO______FOUR____SIX______ONE__ or gp_EGW__ZERO____ONE____EIGHT____NINE____SEVEN______FOUR____SIX______ONE__ or gp_EGV__NINE____EIGHT____EIGHT____FIVE____ONE______FOUR____SIX______ONE__.
- a protein that ends with a CaaX sequence + (2E,6E)-farnesyl diphosphate -> a farnesylated protein that ends with a CaaX sequence + diphosphate in the cytosol. farnesyltransferase, encoded by gp_EGV__NINE____FOUR____SIX____FIVE____ZERO______FOUR____SIX______ONE__ or gp_EGW__ZERO____TWO____TWO____ONE____ONE______FOUR____SIX______ONE__.
- a farnesylated protein that ends with a CaaX sequence + H2O -> a [protein] C-terminal S-farnesyl-L-cysteine + a tripeptide in the cytosol. prenyl protein-specific endoprotease, encoded by gp_EGV__NINE____SEVEN____ZERO____NINE____SIX______FOUR____SIX______ONE__.
- S-adenosyl-L-methionine + a [protein] C-terminal S-farnesyl-L-cysteine -> a [protein] C-terminal S-farnesyl-L-cysteine methyl ester + S-adenosyl-L-homocysteine in the cytosol. protein-S-isoprenylcysteine O-methyltransferase, encoded by gp_EGW__ONE____TWO____FOUR____THREE____ONE______FOUR____SIX______ONE__.
- 2-hydroxy-2-methylpropanenitrile + 2 H2O <-> 2-hydroxy-2-methylpropanoate + ammonium in the cytosol. nitrilase, encoded by gp_EGW__ZERO____EIGHT____FIVE____FIVE____FIVE______FOUR____SIX______ONE__.